One subsystem of filtered-Reactions.tbl (DriesClose/Validation-PaRMMoSaHN), a genome-scale metabolic model of an organism or community that the file does not name: 3 reactions and 2 genes.

1. ATP:2-dehydro-D-gluconate 6-phosphate, EC 2.7.1.13
   ATP + 2-Dehydro-D-gluconate → ADP + 6-Phospho-2-dehydro-D-gluconate  (cytosol)
   Genes: EABAIN_08785
   KEGG R02658; MetaNetX MNXR94789

2. 6-Phospho-2-dehydro-D-gluconate:NAD+ 2-oxidoreductase, EC 1.1.1.43
   NADH + 6-Phospho-2-dehydro-D-gluconate → NAD + 6-Phospho-D-gluconate  (cytosol)
   Genes: EABAIN_12165
   KEGG R02032; MetaNetX MNXR107282

3. 6-phospho-D-gluconate:NADP+ 2-oxidoreductase, EC 1.1.1.43
   NADPH + 6-Phospho-2-dehydro-D-gluconate → NADP + 6-Phospho-D-gluconate  (cytosol)
   Genes: EABAIN_12165
   KEGG R02034; MetaNetX MNXR102540

Subsystem: glucose degradation (oxidative)